# Microbial metabolism in diverse environments - Azospirillum brasilense Az39 (part 2 of 3)
KEGG pathway abq01120
Organism: Azospirillum brasilense Az39 (Prokaryotes > Bacteria > Alphaproteobacteria > Azospirillum)
Genes are placed on KEGG's reference pathway by orthology. The organism may not use every step.

[Dimethylsulfoniopropionate (DMSP) degradation, demethylation pathway, DMSP => methanethiol (module M00990, partly present)]
(4) 3-(Methylthio)acryloyl-CoA <=> Methanethiol + Acetaldehyde. Reaction R10936. No gene is listed for this step.

[Further reactions]
* 2-Hydroxymuconate <=> gamma-Oxalocrotonate (R03966, EC 5.3.2.6). Catalysed by 4-oxalocrotonate tautomerase: ABAZ39_21635.
* 2-Hydroxy-2,4-pentadienoate <=> 4-Hydroxy-2-oxopentanoate. 2-Hydroxy-2,4-pentadienoate + H2O <=> 4-Hydroxy-2-oxopentanoate (R02601, EC 4.2.1.80). Catalysed by 2-keto-4-pentenoate hydratase: ABAZ39_19275.
* Acetaldehyde <=> Acetyl-CoA. Acetaldehyde + CoA + NAD+ <=> Acetyl-CoA + NADH + H+ (R00228, EC 1.2.1.10). Catalysed by acetaldehyde dehydrogenase / alcohol dehydrogenase: ABAZ39_32640.
* 2-Hydroxy-5-methyl-cis,cis-muconate <=> 2-Oxo-5-methyl-cis-muconate (R05389, EC 5.3.2.6). Catalysed by 4-oxalocrotonate tautomerase: ABAZ39_21635.
* Oxaloacetate + Acetyl-CoA <=> Citrate. Citrate + CoA <=> Acetyl-CoA + H2O + Oxaloacetate (R00351, EC 2.3.3.1, 2.3.3.5). Catalysed by citrate synthase: gltA (ABAZ39_08140), gltA (ABAZ39_24420); 2-methylcitrate synthase: ABAZ39_16245.
* Isocitrate <=> Oxalosuccinate. Isocitrate + NADP+ <=> Oxalosuccinate + NADPH + H+ (R01899, EC 1.1.1.42). Catalysed by isocitrate dehydrogenase: ABAZ39_04080, ABAZ39_04110.
* Oxalosuccinate <=> 2-Oxoglutarate. Oxalosuccinate <=> 2-Oxoglutarate + CO2 (R00268, EC 1.1.1.42). Catalysed by isocitrate dehydrogenase: ABAZ39_04080, ABAZ39_04110.
* 2-Oxoglutarate <=> L-Glutamate. L-Glutamate + NADP+ + H2O <=> 2-Oxoglutarate + Ammonia + NADPH + H+ (R00248, EC 1.4.1.13, 1.4.1.4). Catalysed by glutamate dehydrogenase (NADP+): ABAZ39_24965; glutamate synthase (NADPH) large chain: ABAZ39_15580; glutamate synthase (NADPH) small chain: ABAZ39_15575.
* Delta1-Piperideine-2-carboxylate <=> L-Pipecolate. L-Pipecolate + NADP+ <=> Delta1-Piperideine-2-carboxylate + NADPH + H+ (R02203, EC 1.5.1.21). Catalysed by delta1-piperideine-2-carboxylate reductase: ABAZ39_32100.
* L-2-Aminoadipate 6-semialdehyde <=> L-2-Aminoadipate (R13037). Catalysed by L-aminoadipate-semialdehyde dehydrogenase: ABAZ39_32800.
* trans-Cinnamate <=> cis-3-(3-Carboxyethenyl)-3,5-cyclohexadiene-1,2-diol. trans-Cinnamate + Oxygen + NADH + H+ <=> cis-3-(3-Carboxyethenyl)-3,5-cyclohexadiene-1,2-diol + NAD+ (R06783, EC 1.14.12.19). Catalysed by 3-phenylpropionate/trans-cinnamate dioxygenase ferredoxin reductase component: ABAZ39_27955.
* 5-Carboxy-2-pentenoyl-CoA <=> (3S)-3-Hydroxyadipyl-CoA. 5-Carboxy-2-pentenoyl-CoA + H2O <=> (3S)-3-Hydroxyadipyl-CoA (R06942, EC 4.2.1.17). Catalysed by enoyl-CoA hydratase: ABAZ39_14585.
* (3S)-3-Hydroxyadipyl-CoA <=> 3-Oxoadipyl-CoA. (3S)-3-Hydroxyadipyl-CoA + NAD+ <=> 3-Oxoadipyl-CoA + NADH + H+ (R06941, EC 1.1.1.157). Catalysed by 3-hydroxybutyryl-CoA dehydrogenase: ABAZ39_20125, ABAZ39_28090.
* 3-Oxoadipyl-CoA <=> Succinyl-CoA. Succinyl-CoA + Acetyl-CoA <=> CoA + 3-Oxoadipyl-CoA (R00829, EC 2.3.1.16). Catalysed by acetyl-CoA acyltransferase: ABAZ39_22210.
* CO2 <=> Formylmethanofuran. Formylmethanofuran + 2 Oxidized ferredoxin + H2O <=> Methanofuran + 2 Reduced ferredoxin + CO2 + 2 H+ (R03015, EC 1.2.7.12). Catalysed by formylmethanofuran dehydrogenase subunit A: ABAZ39_25440; formylmethanofuran dehydrogenase subunit B: ABAZ39_25445; formylmethanofuran dehydrogenase subunit C: ABAZ39_25430.
* Formylmethanofuran <=> 5-Formyl-5,6,7,8-tetrahydromethanopterin. Formylmethanofuran + 5,6,7,8-Tetrahydromethanopterin <=> Methanofuran + 5-Formyl-5,6,7,8-tetrahydromethanopterin (R03390, EC 2.3.1.101). Catalysed by formylmethanofuran--tetrahydromethanopterin N-formyltransferase: ABAZ39_25435.
* 5-Formyl-5,6,7,8-tetrahydromethanopterin <=> 5,10-Methenyltetrahydromethanopterin. 5,10-Methenyltetrahydromethanopterin + H2O <=> 5-Formyl-5,6,7,8-tetrahydromethanopterin + H+ (R03464, EC 3.5.4.27). Catalysed by methenyltetrahydromethanopterin cyclohydrolase: ABAZ39_25470.
* Acetate <=> Acetyl-CoA. ATP + Acetate + CoA <=> AMP + Diphosphate + Acetyl-CoA (R00235, EC 6.2.1.1). Catalysed by acetyl-CoA synthetase: ABAZ39_12800, ABAZ39_20310, ABAZ39_24685.
* CO2 <=> Formate. CO2 + Hydrogen <=> Formate (R12754, EC 1.17.98.5). Catalysed by formate dehydrogenase (hydrogenase) / hydrogen-dependent carbon dioxide reductase: ABAZ39_23465.
* 10-Formyltetrahydrofolate <=> 5,10-Methenyltetrahydrofolate. 5,10-Methenyltetrahydrofolate + H2O <=> 10-Formyltetrahydrofolate + H+ (R01655, EC 3.5.4.9). Catalysed by methylenetetrahydrofolate dehydrogenase (NADP+) / methenyltetrahydrofolate cyclohydrolase: ABAZ39_00610.
* 5,10-Methenyltetrahydrofolate <=> 5,10-Methylenetetrahydrofolate. 5,10-Methylenetetrahydrofolate + NADP+ <=> 5,10-Methenyltetrahydrofolate + NADPH (R01220, EC 1.5.1.5). Catalysed by methylenetetrahydrofolate dehydrogenase (NADP+) / methenyltetrahydrofolate cyclohydrolase: ABAZ39_00610.
* 5,10-Methylenetetrahydrofolate <=> 5-Methyltetrahydrofolate. 5-Methyltetrahydrofolate + NAD+ <=> 5,10-Methylenetetrahydrofolate + NADH + H+ (R07168, EC 1.5.1.54). Catalysed by methylenetetrahydrofolate reductase (NADH): ABAZ39_05275, ABAZ39_16195.
* (2R)-3-Sulfolactate <=> 3-Sulfopyruvate. (2R)-3-Sulfolactate + NAD+ <=> 3-Sulfopyruvate + NADH + H+ (R07136, EC 1.1.1.37). Catalysed by malate dehydrogenase: ABAZ39_12205.
* D-Galactonate <=> 2-Dehydro-3-deoxy-D-galactonate. D-Galactonate <=> 2-Dehydro-3-deoxy-D-galactonate + H2O (R03033, EC 4.2.1.6). Catalysed by galactonate dehydratase: ABAZ39_25895.
* L-Aspartate <=> 4-Phospho-L-aspartate. ATP + L-Aspartate <=> ADP + 4-Phospho-L-aspartate (R00480, EC 2.7.2.4). Catalysed by aspartate kinase: ABAZ39_15505.
* 4-Phospho-L-aspartate <=> L-Aspartate 4-semialdehyde. L-Aspartate 4-semialdehyde + Orthophosphate + NADP+ <=> 4-Phospho-L-aspartate + NADPH + H+ (R02291, EC 1.2.1.11). Catalysed by aspartate-semialdehyde dehydrogenase: ABAZ39_12125, ABAZ39_17190.
* 2-Hydroxy-5-carboxymethylmuconate semialdehyde <=> 5-Carboxymethyl-2-hydroxymuconate. 2-Hydroxy-5-carboxymethylmuconate semialdehyde + NAD+ + H2O <=> 5-Carboxymethyl-2-hydroxymuconate + NADH + H+ (R04418, EC 1.1.1.312). Catalysed by 2-hydroxy-4-carboxymuconate semialdehyde hemiacetal dehydrogenase: ABAZ39_27990.
* 3-Oxopropanoate <=> Acetyl-CoA. 3-Oxopropanoate + CoA + NAD+ <=> Acetyl-CoA + CO2 + NADH + H+ (R00705, EC 1.2.1.18, 1.2.1.27). Catalysed by malonate-semialdehyde dehydrogenase (acetylating) / methylmalonate-semialdehyde dehydrogenase: ABAZ39_24835.
* 3-Oxopropanoate <=> Acetyl-CoA. 3-Oxopropanoate + CoA + NADP+ <=> Acetyl-CoA + CO2 + NADPH + H+ (R00706, EC 1.2.1.18). Catalysed by malonate-semialdehyde dehydrogenase (acetylating) / methylmalonate-semialdehyde dehydrogenase: ABAZ39_24835.
* D-Fructose 6-phosphate <=> D-Fructose 1,6-bisphosphate. ATP + D-Fructose 6-phosphate <=> ADP + D-Fructose 1,6-bisphosphate (R00756, EC 2.7.1.11). Catalysed by ATP-dependent phosphofructokinase / diphosphate-dependent phosphofructokinase: ABAZ39_09380.
* 6-Phospho-D-gluconate <=> 2-Dehydro-3-deoxy-6-phospho-D-gluconate. 6-Phospho-D-gluconate <=> 2-Dehydro-3-deoxy-6-phospho-D-gluconate + H2O (R02036, EC 4.2.1.12). Catalysed by phosphogluconate dehydratase: ABAZ39_19280.
* 2-Oxo-2,3-dihydrofuran-5-acetate <=> 3-Oxoadipate. 2-Oxo-2,3-dihydrofuran-5-acetate + H2O <=> 3-Oxoadipate (R02991, EC 3.1.1.24). Catalysed by 3-oxoadipate enol-lactonase: ABAZ39_30430.
* Methanol <=> Formaldehyde. Methanol + 2 Ferricytochrome cL <=> Formaldehyde + 2 Ferrocytochrome cL + 2 H+ (R01146, EC 1.1.2.10). Catalysed by lanthanide-dependent methanol dehydrogenase: ABAZ39_14850, ABAZ39_25350.
* Thiosulfate <=> Sulfate. Thiosulfate + 5 H2O + 8 Ferricytochrome c <=> 2 Sulfate + 8 Ferrocytochrome c + 10 H+ (R10151). Catalysed by sulfur-oxidizing protein SoxY: ABAZ39_02350, ABAZ39_25510.
* Acetaldehyde <=> Acetate. Acetaldehyde + NAD+ + H2O <=> Acetate + NADH + H+ (R00710, EC 1.2.1.3). Catalysed by aldehyde dehydrogenase (NAD+): ABAZ39_24645, ABAZ39_25770, ABAZ39_26155, ABAZ39_31365.
* Acetaldehyde <=> Acetate. Acetaldehyde + NADP+ + H2O <=> Acetate + NADPH + H+ (R00711, EC 1.2.1.-). Catalysed by aldehyde dehydrogenase: ABAZ39_11315.
* Acetylene <=> Ethylene. Acetylene + Reduced ferredoxin + 2 H+ + ATP + H2O <=> Ethylene + Oxidized ferredoxin + ADP + Orthophosphate (R05496, EC 1.18.6.1). Catalysed by nitrogenase molybdenum-iron protein alpha chain: ABAZ39_10005; nitrogenase iron protein NifH: nifH (ABAZ39_10000); nitrogenase molybdenum-iron protein beta chain: ABAZ39_10010.
* Glycolate <=> Glyoxylate. Glycolate + NADP+ <=> Glyoxylate + NADPH + H+ (R00465, EC 1.1.1.79). Catalysed by glyoxylate/hydroxypyruvate reductase: ABAZ39_01900.
* Glycolate <=> Glyoxylate. Glycolate + Oxygen <=> Glyoxylate + Hydrogen peroxide (R00475, EC 1.1.3.15). Catalysed by glycolate dehydrogenase FAD-linked subunit: ABAZ39_09855; glycolate dehydrogenase FAD-binding subunit: ABAZ39_09850; glycolate dehydrogenase iron-sulfur subunit: ABAZ39_09845.
* Glycolate <=> Glyoxylate. Glycolate + Acceptor <=> Glyoxylate + Reduced acceptor (R00476, EC 1.1.99.14). Catalysed by glycolate dehydrogenase FAD-linked subunit: ABAZ39_09855; glycolate dehydrogenase FAD-binding subunit: ABAZ39_09850; glycolate dehydrogenase iron-sulfur subunit: ABAZ39_09845.
* Glycolate <=> Glyoxylate. Glycolate + NAD+ <=> Glyoxylate + NADH + H+ (R00717, EC 1.1.1.26). Catalysed by glyoxylate reductase: ABAZ39_14520.
* Succinate <=> Succinyl-CoA. Succinyl-CoA + Acetate <=> Acetyl-CoA + Succinate (R10343, EC 2.8.3.18). Catalysed by succinyl-CoA:acetate CoA-transferase: ABAZ39_26615.
* (S)-Malate <=> Glyoxylate. (S)-Malate + CoA <=> Acetyl-CoA + H2O + Glyoxylate (R00472, EC 2.3.3.9). Catalysed by malate synthase: ABAZ39_01350, ABAZ39_10150.
* Pyruvate <=> Phosphoenolpyruvate. ATP + Pyruvate <=> ADP + Phosphoenolpyruvate (R00200, EC 2.7.1.40). Catalysed by pyruvate kinase: ABAZ39_07540, ABAZ39_08715, ABAZ39_18405, ABAZ39_30740.
* Pyruvate <=> Acetyl-CoA. Pyruvate + CoA + NAD+ <=> Acetyl-CoA + CO2 + NADH + H+ (R00209, EC 1.2.1.104). Catalysed by pyruvate dehydrogenase E1 component subunit alpha: ABAZ39_17565; pyruvate dehydrogenase E1 component subunit beta: ABAZ39_17560; pyruvate dehydrogenase E1 component: ABAZ39_26865; dihydrolipoyl dehydrogenase: ABAZ39_02060, ABAZ39_17550; pyruvate dehydrogenase E2 component (dihydrolipoyllysine-residue acetyltransferase): ABAZ39_10670, ABAZ39_17555, ABAZ39_29055.
* Pyruvate <=> Acetyl-CoA. Acetyl-CoA + Formate <=> CoA + Pyruvate (R00212, EC 2.3.1.54). Catalysed by formate C-acetyltransferase: ABAZ39_21875, ABAZ39_30780.
* Succinate semialdehyde <=> Succinate. Succinate semialdehyde + NAD+ + H2O <=> Succinate + NADH + H+ (R00713, EC 1.2.1.16). Catalysed by succinate-semialdehyde dehydrogenase / glutarate-semialdehyde dehydrogenase: gabD.
* Succinate semialdehyde <=> Succinate. Succinate semialdehyde + NADP+ + H2O <=> Succinate + NADPH + H+ (R00714, EC 1.2.1.16, 1.2.1.79). Catalysed by succinate-semialdehyde dehydrogenase / glutarate-semialdehyde dehydrogenase: gabD.
* (S)-3-Hydroxybutanoyl-CoA <=> Acetoacetyl-CoA. (S)-3-Hydroxybutanoyl-CoA + NADP+ <=> Acetoacetyl-CoA + NADPH + H+ (R01976, EC 1.1.1.157). Catalysed by 3-hydroxybutyryl-CoA dehydrogenase: ABAZ39_20125, ABAZ39_28090.
* Oxaloacetate <=> Phosphoenolpyruvate. GTP + Oxaloacetate <=> GDP + Phosphoenolpyruvate + CO2 (R00431, EC 4.1.1.32). Catalysed by phosphoenolpyruvate carboxykinase (GTP): ABAZ39_15115.
* Oxaloacetate <=> Phosphoenolpyruvate. ITP + Oxaloacetate <=> IDP + Phosphoenolpyruvate + CO2 (R00726, EC 4.1.1.32). Catalysed by phosphoenolpyruvate carboxykinase (GTP): ABAZ39_15115.
* L-Glutamate <=> L-Glutamine. 2 L-Glutamate + NADP+ <=> L-Glutamine + 2-Oxoglutarate + NADPH + H+ (R00114, EC 1.4.1.13). Catalysed by glutamate synthase (NADPH) large chain: ABAZ39_15580; glutamate synthase (NADPH) small chain: ABAZ39_15575.
* L-Glutamate <=> 2-Oxoglutarate. L-Glutamate + NAD+ + H2O <=> 2-Oxoglutarate + Ammonia + NADH + H+ (R00243, EC 1.4.1.2). Catalysed by glutamate dehydrogenase: ABAZ39_12730.
* 2-Oxoglutarate <=> Succinyl-CoA. 2-Oxoglutarate + CoA + NAD+ <=> Succinyl-CoA + CO2 + NADH + H+ (R08549, EC 1.2.1.105). Catalysed by 2-oxoglutarate dehydrogenase E1 component: sucA (ABAZ39_12220), ABAZ39_30380; dihydrolipoyl dehydrogenase: ABAZ39_02060, ABAZ39_17550; 2-oxoglutarate dehydrogenase E2 component (dihydrolipoamide succinyltransferase): ABAZ39_12225.
* 4-Aminobutanoate <=> Succinate semialdehyde. 4-Aminobutanoate + 2-Oxoglutarate <=> Succinate semialdehyde + L-Glutamate (R01648, EC 2.6.1.19). Catalysed by 4-aminobutyrate aminotransferase / (S)-3-amino-2-methylpropionate transaminase / 5-aminovalerate transaminase: ABAZ39_20455.
* 4-Aminobutanoate <=> Succinate semialdehyde. 4-Aminobutanoate + Pyruvate <=> Succinate semialdehyde + L-Alanine (R10178, EC 2.6.1.96). Catalysed by 4-aminobutyrate---pyruvate transaminase: ABAZ39_01730.
* L-Glutamate <=> L-Glutamyl-tRNA(Glu). tRNA(Glu) + L-Glutamate + ATP <=> L-Glutamyl-tRNA(Glu) + Diphosphate + AMP (R05578, EC 6.1.1.17). Catalysed by glutamyl-tRNA synthetase: ABAZ39_08135, ABAZ39_11300.
* L-Glutamyl-tRNA(Glu) <=> (S)-4-Amino-5-oxopentanoate. L-Glutamyl-tRNA(Glu) + NADPH + H+ <=> (S)-4-Amino-5-oxopentanoate + tRNA(Glu) + NADP+ (R04109, EC 1.2.1.70). Catalysed by glutamyl-tRNA reductase: ABAZ39_15480.
* 5-Aminolevulinate <=> Porphobilinogen. 2 5-Aminolevulinate <=> Porphobilinogen + 2 H2O (R00036, EC 4.2.1.24). Catalysed by porphobilinogen synthase: ABAZ39_06350.
* Porphobilinogen <=> Hydroxymethylbilane. 4 Porphobilinogen + H2O <=> Hydroxymethylbilane + 4 Ammonia (R00084, EC 2.5.1.61). Catalysed by hydroxymethylbilane synthase: ABAZ39_12840.
* Hydroxymethylbilane <=> Uroporphyrinogen III. Hydroxymethylbilane <=> Uroporphyrinogen III + H2O (R03165, EC 4.2.1.75). Catalysed by uroporphyrinogen-III synthase: ABAZ39_12845.
* Uroporphyrinogen III <=> Precorrin 2. 2 S-Adenosyl-L-methionine + Uroporphyrinogen III <=> 2 S-Adenosyl-L-homocysteine + Precorrin 2 (R03194, EC 2.1.1.107). Catalysed by uroporphyrin-III C-methyltransferase: ABAZ39_06010, ABAZ39_15840, ABAZ39_19945.
* Isocitrate <=> Glyoxylate. Isocitrate <=> Succinate + Glyoxylate (R00479, EC 4.1.3.1). Catalysed by isocitrate/methylisocitrate lyase: ABAZ39_13455.
* 3-Phospho-D-glycerate <=> 3-Phosphonooxypyruvate. 3-Phospho-D-glycerate + NAD+ <=> 3-Phosphonooxypyruvate + NADH + H+ (R01513, EC 1.1.1.95). Catalysed by D-3-phosphoglycerate dehydrogenase / 2-oxoglutarate reductase: ABAZ39_04165.
* Glycerone phosphate <=> Methylglyoxal. Glycerone phosphate <=> Methylglyoxal + Orthophosphate (R01016, EC 4.2.3.3). Catalysed by methylglyoxal synthase: ABAZ39_31820.
* D-Fructose 6-phosphate <=> D-Erythrose 4-phosphate. D-Fructose 6-phosphate + Orthophosphate <=> Acetyl phosphate + D-Erythrose 4-phosphate + H2O (R00761, EC 4.1.2.22). Catalysed by xylulose-5-phosphate/fructose-6-phosphate phosphoketolase: ABAZ39_11695.
* D-Fructose 6-phosphate <=> D-Fructose 1,6-bisphosphate. Diphosphate + D-Fructose 6-phosphate <=> Orthophosphate + D-Fructose 1,6-bisphosphate (R00764, EC 2.7.1.90). Catalysed by ATP-dependent phosphofructokinase / diphosphate-dependent phosphofructokinase: ABAZ39_09380.
* D-Ribose 5-phosphate <=> 5-Phospho-alpha-D-ribose 1-diphosphate. ATP + D-Ribose 5-phosphate <=> AMP + 5-Phospho-alpha-D-ribose 1-diphosphate (R01049, EC 2.7.6.1). Catalysed by ribose-phosphate pyrophosphokinase: ABAZ39_08565, ABAZ39_31555.
* D-Lysine <=> 6-Amino-2-oxohexanoate. D-Lysine + 2-Oxo acid <=> 6-Amino-2-oxohexanoate + D-Amino acid (R02851, EC 2.6.1.21). Catalysed by D-alanine transaminase: ABAZ39_17485.
* L-Serine <=> O-Acetyl-L-serine. L-Serine + Acetyl-CoA <=> O-Acetyl-L-serine + CoA (R00586, EC 2.3.1.30). Catalysed by serine O-acetyltransferase: ABAZ39_09760, ABAZ39_10090, ABAZ39_26005, ABAZ39_31305.
* Hydrogen sulfide + O-Acetyl-L-serine <=> Acetate + L-Cysteine. O-Acetyl-L-serine + Hydrogen sulfide <=> L-Cysteine + Acetate (R00897, EC 2.5.1.47). Catalysed by cysteine synthase: ABAZ39_00180, ABAZ39_06600, ABAZ39_30045.
* L-Serine <=> 5,10-Methylenetetrahydromethanopterin. L-Serine + 5,6,7,8-Tetrahydromethanopterin <=> 5,10-Methylenetetrahydromethanopterin + Glycine + H2O (R09099, EC 2.1.2.1). Catalysed by glycine hydroxymethyltransferase: glyA.
* 5,10-Methylenetetrahydromethanopterin <=> 5,10-Methenyltetrahydromethanopterin. 5,10-Methylenetetrahydromethanopterin + NADP+ <=> 5,10-Methenyltetrahydromethanopterin + NADPH (R08059, EC 1.5.1.-). Catalysed by methylene-tetrahydromethanopterin dehydrogenase: ABAZ39_25460.
* 2-Phospho-D-glycerate <=> 3-Phospho-D-glycerate (R01518, EC 5.4.2.11, 5.4.2.12). Catalysed by 2,3-bisphosphoglycerate-dependent phosphoglycerate mutase: gpmA (ABAZ39_20630); 2,3-bisphosphoglycerate-independent phosphoglycerate mutase: ABAZ39_02145.
* alpha-D-Glucose 6-phosphate <=> beta-D-Fructose 6-phosphate (R02740, EC 5.3.1.9). Catalysed by glucose-6-phosphate isomerase: pgi.
* 4-Maleylacetoacetate <=> 4-Fumarylacetoacetate (R03181, EC 5.2.1.2). Catalysed by maleylacetoacetate isomerase: ABAZ39_29190.
* 2,5-Dihydroxybenzoate <=> Maleylpyruvate. 2,5-Dihydroxybenzoate + Oxygen <=> Maleylpyruvate (R02656, EC 1.13.11.4). Catalysed by gentisate 1,2-dioxygenase: ABAZ39_29185.
* 3-Fumarylpyruvate <=> Fumarate + Pyruvate. 3-Fumarylpyruvate + H2O <=> Fumarate + Pyruvate (R01085, EC 3.7.1.20). Catalysed by fumarylpyruvate hydrolase: ABAZ39_13870, ABAZ39_29195.
* 4-Hydroxybenzoate <=> Phenol. 4-Hydroxybenzoate <=> Phenol + CO2 (R01238, EC 4.1.1.61). Catalysed by flavin prenyltransferase: ABAZ39_09345.
* 3,4-Dihydroxybenzoate <=> 4-Carboxy-2-hydroxymuconate semialdehyde. 3,4-Dihydroxybenzoate + Oxygen <=> 4-Carboxy-2-hydroxymuconate semialdehyde (R01632, EC 1.13.11.8). Catalysed by protocatechuate 4,5-dioxygenase, alpha chain: ABAZ39_27965; protocatechuate 4,5-dioxygenase, beta chain: ABAZ39_27960.
* Formate <=> CO2. Formate + NAD+ <=> H+ + CO2 + NADH (R00519, EC 1.17.1.9). Catalysed by formate dehydrogenase major subunit: ABAZ39_10325, ABAZ39_15685, ABAZ39_16960, ABAZ39_21610, ABAZ39_32370; formate dehydrogenase iron-sulfur subunit: ABAZ39_10320, ABAZ39_15680, ABAZ39_16965, ABAZ39_21605; formate dehydrogenase subunit delta: ABAZ39_16950; formate dehydrogenase subunit gamma: ABAZ39_10310, ABAZ39_15675, ABAZ39_16970, ABAZ39_21600; formate dehydrogenase beta subunit: ABAZ39_32375.
* 3-Hydroxybenzoate <=> 2,5-Dihydroxybenzoate. 3-Hydroxybenzoate + Oxygen + NADH + H+ <=> 2,5-Dihydroxybenzoate + NAD+ + H2O (R02589, EC 1.14.13.24). Catalysed by 3-hydroxybenzoate 6-monooxygenase: ABAZ39_29180.
* Formylmethanofuran <=> Formate. Formylmethanofuran + H2O <=> Formate + Methanofuran (R08060, EC 1.2.7.12). Catalysed by formylmethanofuran dehydrogenase subunit A: ABAZ39_25440; formylmethanofuran dehydrogenase subunit B: ABAZ39_25445; formylmethanofuran dehydrogenase subunit C: ABAZ39_25430.
* (2R,3S)-2,3-Dimethylmalate <=> Pyruvate. (2R,3S)-2,3-Dimethylmalate <=> Propanoate + Pyruvate (R01355, EC 4.1.3.32). Catalysed by 2,3-dimethylmalate lyase: ABAZ39_28815.
* Formaldehyde <=> Formate. Formaldehyde + NAD+ + H2O <=> Formate + NADH + H+ (R00604, EC 1.2.1.46). Catalysed by glutathione-independent formaldehyde dehydrogenase: ABAZ39_11625.
* S-(Hydroxymethyl)glutathione <=> S-Formylglutathione. S-(Hydroxymethyl)glutathione + NAD+ <=> S-Formylglutathione + NADH + H+ (R06983, EC 1.1.1.284). Catalysed by S-(hydroxymethyl)glutathione dehydrogenase / alcohol dehydrogenase: ABAZ39_22405.
* S-Formylglutathione <=> Formate. S-Formylglutathione + H2O <=> Formate + Glutathione (R00527, EC 3.1.2.12). Catalysed by S-formylglutathione hydrolase: ABAZ39_22400.
* Formaldehyde <=> 5,10-Methylenetetrahydromethanopterin. 5,6,7,8-Tetrahydromethanopterin + Formaldehyde <=> 5,10-Methylenetetrahydromethanopterin + H2O (R08058, EC 4.2.1.147). Catalysed by 5,6,7,8-tetrahydromethanopterin hydro-lyase: ABAZ39_25485.
* D-Gluconic acid <=> 6-Phospho-D-gluconate. ATP + D-Gluconic acid <=> ADP + 6-Phospho-D-gluconate (R01737, EC 2.7.1.12). Catalysed by gluconokinase: ABAZ39_19285.
* 2-Dehydro-3-deoxy-D-gluconate <=> (4S)-4,6-Dihydroxy-2,5-dioxohexanoate. 2-Dehydro-3-deoxy-D-gluconate + NAD+ <=> (4S)-4,6-Dihydroxy-2,5-dioxohexanoate + NADH + H+ (R01542, EC 1.1.1.127). Catalysed by 2-dehydro-3-deoxy-D-gluconate 5-dehydrogenase: ABAZ39_30805, ABAZ39_31785.
* L-Aspartate 4-semialdehyde <=> (2S,4S)-4-Hydroxy-2,3,4,5-tetrahydrodipicolinate. L-Aspartate 4-semialdehyde + Pyruvate <=> (2S,4S)-4-Hydroxy-2,3,4,5-tetrahydrodipicolinate + H2O (R10147, EC 4.3.3.7). Catalysed by 4-hydroxy-tetrahydrodipicolinate synthase: ABAZ39_06325, ABAZ39_26055, ABAZ39_26095, ABAZ39_28155, ABAZ39_29820.
* 2-Hydroxy-5-carboxymethylmuconate semialdehyde <=> 5-Carboxymethyl-2-hydroxymuconate. 2-Hydroxy-5-carboxymethylmuconate semialdehyde + NADP+ + H2O <=> 5-Carboxymethyl-2-hydroxymuconate + NADPH + H+ (R04419, EC 1.1.1.312). Catalysed by 2-hydroxy-4-carboxymuconate semialdehyde hemiacetal dehydrogenase: ABAZ39_27990.
* 3-Hydroxypimeloyl-CoA <=> 3-Oxopimeloyl-CoA. 3-Hydroxypimeloyl-CoA + NAD+ <=> 3-Oxopimeloyl-CoA + NADH + H+ (R05305, EC 1.1.1.35). Catalysed by 3-hydroxyacyl-CoA dehydrogenase: ABAZ39_22205.
* 3-Oxopimeloyl-CoA <=> Glutaryl-CoA. 3-Oxopimeloyl-CoA + CoA <=> Glutaryl-CoA + Acetyl-CoA (R05586, EC 2.3.1.16). Catalysed by acetyl-CoA acyltransferase: ABAZ39_22210.
* Xanthine <=> Urate. Xanthine + NAD+ + H2O <=> Urate + NADH + H+ (R02103, EC 1.17.1.4). Catalysed by xanthine dehydrogenase YagR molybdenum-binding subunit: ABAZ39_19105, ABAZ39_21025, ABAZ39_27660; xanthine dehydrogenase YagS FAD-binding subunit: ABAZ39_19100, ABAZ39_21020, ABAZ39_27655; xanthine dehydrogenase small subunit: ABAZ39_07475; xanthine dehydrogenase large subunit: ABAZ39_07470; xanthine dehydrogenase YagT iron-sulfur-binding subunit: ABAZ39_19095, ABAZ39_21015, ABAZ39_27650.
* 5-Hydroxyisourate <=> 5-Hydroxy-2-oxo-4-ureido-2,5-dihydro-1H-imidazole-5-carboxylate. 5-Hydroxyisourate + H2O <=> 5-Hydroxy-2-oxo-4-ureido-2,5-dihydro-1H-imidazole-5-carboxylate (R06601, EC 3.5.2.17). Catalysed by 5-hydroxyisourate hydrolase: ABAZ39_15765, ABAZ39_23925.
* (S)-Allantoin <=> Allantoate. (S)-Allantoin + H2O <=> Allantoate (R02425, EC 3.5.2.5). Catalysed by allantoinase: ABAZ39_12420.
* Urea <=> HCO3- + Ammonia. Urea + 2 H2O <=> HCO3- + 2 Ammonia (R13420, EC 3.5.1.5). Catalysed by urease subunit alpha: ureC (ABAZ39_07450); urease subunit beta: ureB (ABAZ39_07455); urease subunit gamma: ureA (ABAZ39_07460).
* Ammonia <=> L-Glutamine. ATP + L-Glutamate + Ammonia <=> ADP + Orthophosphate + L-Glutamine (R00253, EC 6.3.1.2). Catalysed by glutamine synthetase: ABAZ39_06770, glnA (ABAZ39_08465).
* Allantoate <=> (S)-Ureidoglycine. Allantoate + H2O <=> (S)-Ureidoglycine + Ammonia + CO2 (R02423, EC 3.5.3.9). Catalysed by allantoate deiminase: ABAZ39_15755.
* (S)-Allantoin <=> (R)(-)-Allantoin (R03925, EC 5.1.99.3). Catalysed by allantoin racemase: ABAZ39_19375.
* Urate <=> 5-Hydroxyisourate. Urate + NADH + H+ + Oxygen <=> 5-Hydroxyisourate + NAD+ + H2O (R09514, EC 1.14.13.113). Catalysed by FAD-dependent urate hydroxylase: ABAZ39_29505.
* Acrylic acid <=> Acrylamide. Acrylic acid + Ammonia <=> Acrylamide + H2O (R05551, EC 3.5.1.4). Catalysed by amidase: ABAZ39_11745, amiE (ABAZ39_16400), ABAZ39_23975, ABAZ39_25850, ABAZ39_30290.
* 3'-Phosphoadenylyl sulfate <=> Adenylyl sulfate. 3'-Phosphoadenylyl sulfate + H2O <=> Adenylyl sulfate + Orthophosphate (R00508, EC 3.1.3.7). Catalysed by 3'(2'), 5'-bisphosphate nucleotidase: ABAZ39_05170.
* Sulfite <=> Sulfate. Sulfite + Quinone + H2O <=> Sulfate + Hydroquinone (R11487, EC 1.8.5.6). Catalysed by sulfite dehydrogenase (quinone) subunit SoeA: ABAZ39_29985; sulfite dehydrogenase (quinone) subunit SoeB: ABAZ39_29980; sulfite dehydrogenase (quinone) subunit SoeC: ABAZ39_29975.
* O-Succinyl-L-homoserine + Hydrogen sulfide <=> L-Homocysteine + Succinate (R01288, EC 2.5.1.-). Catalysed by O-succinylhomoserine sulfhydrylase: ABAZ39_13725.
* 3-Oxoadipate <=> 2-Maleylacetate. 3-Oxoadipate + NAD+ <=> 2-Maleylacetate + NADH + H+ (R02988, EC 1.3.1.32). Catalysed by maleylacetate reductase: ABAZ39_29015.
* 3-Oxoadipate <=> 2-Maleylacetate. 3-Oxoadipate + NADP+ <=> 2-Maleylacetate + NADPH + H+ (R02989, EC 1.3.1.32). Catalysed by maleylacetate reductase: ABAZ39_29015.
* Methanethiol <=> Hydrogen sulfide. Methanethiol + Oxygen + H2O <=> Hydrogen sulfide + Formaldehyde + Hydrogen peroxide (R01851, EC 1.8.3.4). Catalysed by methanethiol oxidase: ABAZ39_28395.
* Anthranilate <=> Anthraniloyl-CoA. ATP + Anthranilate + CoA <=> AMP + Diphosphate + Anthraniloyl-CoA (R00982, EC 6.2.1.32). Catalysed by 2-aminobenzoate-CoA ligase: ABAZ39_18115.
* Nitrogen <=> Ammonia. 16 ATP + Nitrogen + 8 Reduced ferredoxin + 8 H+ + 16 H2O <=> 16 Orthophosphate + 16 ADP + 8 Oxidized ferredoxin + 2 Ammonia + Hydrogen (R05185, EC 1.18.6.1). Catalysed by nitrogenase molybdenum-iron protein alpha chain: ABAZ39_10005; nitrogenase iron protein NifH: nifH; nitrogenase molybdenum-iron protein beta chain: ABAZ39_10010.
* Thiosulfate <=> Sulfite. Thiosulfate + Cyanide ion <=> Sulfite + Thiocyanate (R01931, EC 2.8.1.1). Catalysed by thiosulfate/3-mercaptopyruvate sulfurtransferase: sseA (ABAZ39_06590), ABAZ39_07930, ABAZ39_09200.
* Thiosulfate <=> Tetrathionate. Tetrathionate + 2 e- <=> 2 Thiosulfate (R10150). Catalysed by tetrathionate reductase subunit A: ABAZ39_23210; tetrathionate reductase subunit B: ABAZ39_23200; tetrathionate reductase subunit C: ABAZ39_23205.
